AGORA2 Lactobacillus johnsonii DPC 6026: Aminosugar metabolism
Organism: Lactobacillus johnsonii DPC 6026
12 reactions and 12 genes.
Reactions are grouped by the subsystem they have in other AGORA2 strains.

- N-Acetyl-D-glucosamine 1-phosphate + H+ + UTP -> Diphosphate + UDP-N-acetyl-alpha-D-glucosamine(2-) in the cytoplasm. UDP-N-Acetylglucosamine Diphosphorylase (EC 2.7.7.23), encoded by 909954.3.237_5_4.peg. MetaNetX MNXR105033.
- UDP-N-acetyl-alpha-D-glucosamine(2-) <-> UDP-N-acetyl-D-mannosamine in the cytoplasm. UDP-N-acetylglucosamine 2-epimerase (EC 5.1.3.14), encoded by 909954.6.peg.661. MetaNetX MNXR55976.
- UDP-N-acetyl-D-mannosamine + Undecaprenyl diphospho N-acetyl-glucosamine <-> N-Acetyl-beta-D-mannosaminyl-1,4-N-acetyl-D- glucosaminyldiphosphoundecaprenol + H+ + UDP in the cytoplasm. beta-1,4-N-acetylmannosaminyltransferase (EC 2.4.1.187), encoded by 909954.6.peg.1557. MetaNetX MNXR71097.
- H2O + UDP-N-acetyl-alpha-D-glucosamine(2-) <-> N-acetyl-D-mannosamine + H+ + UDP in the cytoplasm. UDP-N-acetyl-D-glucosamine 2-epimerase (Hydrolysis) (EC 3.2.1.183, 5.1.3.14, 5.1.3.7), encoded by 909954.6.peg.661. KEGG R00414; MetaNetX MNXR105025.
- N-acetyl-D-mannosamine + ATP -> N-acetyl-D-mannosamine 6-phosphate(2-) + ADP + H+ in the cytoplasm. N-Acetyl-D-Mannosamine Kinase (EC 2.7.1.60), encoded by 909954.6.peg.223. Rhea 25256; KEGG R02705; MetaNetX MNXR95805.
- N-acetyl-D-mannosamine 6-phosphate(2-) <-> N-acetyl-D-glucosamine 6-phosphate(2-) in the cytoplasm. N-acetylmannosamine 6-phosphate epimerase (EC 5.1.3.9), encoded by 909954.6.peg.1669. MetaNetX MNXR81674.
- N-acetyl-D-glucosamine 6-phosphate(2-) + H2O -> Acetate + D-Glucosamine 6-phosphate in the cytoplasm. N-Acetylglucosamine-6-Phosphate Deacetylase (EC 3.5.1.25), encoded by 909954.6.peg.143. Rhea 22939; KEGG R02059; MetaNetX MNXR95528.
- D-Glucosamine 6-phosphate + H2O -> D-Fructose 6-phosphate + Ammonium in the cytoplasm. Glucosamine-6-Phosphate Deaminase (EC 3.5.99.6), encoded by 909954.6.peg.1841. Rhea 12175; KEGG R00765; MetaNetX MNXR99905.
- D-Fructose 6-phosphate + L-glutamine -> D-Glucosamine 6-phosphate + L-glutamate in the cytoplasm. Glutamine-Fructose-6-Phosphate Transaminase (EC 2.6.1.16), encoded by 909954.3.678.peg. MetaNetX MNXR100107.
- UDP-N-acetyl-alpha-D-glucosamine(2-) <-> UDP-N-acetyl-D-galactosamine(2-) in the cytoplasm. UDP-N-Acetylglucosamine 4-Epimerase (EC 5.1.3.7), encoded by 909954.6.peg.1587 or 909954.6.peg.1363. MetaNetX MNXR55978.
- Phosphoenolpyruvate + UDP-N-acetyl-alpha-D-glucosamine(2-) <-> phosphate + UDP-N-acetyl-3-O-(1-carboxyvinyl)-D-glucosamine in the cytoplasm. UDP-N-acetylglucosamine 1-carboxyvinyltransferase (EC 2.5.1.7), encoded by 909954.6.peg.252. MetaNetX MNXR55980.
- UDP-D-galactose(2-) -> UDP-D-galacto-1,4-furanose in the cytoplasm. UDPgalactopyranose mutase (EC 5.4.99.9), encoded by 909954.6.peg.1184. MetaNetX MNXR55999.

Genes: 909954.6.peg.143, 909954.6.peg.1669, 909954.6.peg.223, 909954.6.peg.1841, 909954.3.678.peg, 909954.6.peg.1557, 909954.6.peg.661, 909954.6.peg.1587, 909954.6.peg.1363, 909954.6.peg.252, 909954.3.237_5_4.peg, 909954.6.peg.1184